SRR9206008.asm1 (Gibbons-Lab/2021_microbiome_course_data): Cofactor and Prosthetic Group Biosynthesis
Organism: an organism or community that the file does not name
128 reactions and 113 genes.
The model file names no subsystems; reactions are grouped by the subsystem or pathway that their identifiers have in BiGG, VMH, KEGG or MetaCyc, so a group may be only a fragment of its pathway.

1. 4-amino-4-deoxychorismate synthase (ADCS), EC 2.6.1.85
   Chorismate + L-Glutamine => 4-amino-4-deoxychorismate + L-Glutamate  (cytosol)
   Genes: k141_34_411 or k141_34_76 or k141_34_77 or (k141_34_411 and k141_34_76) or (k141_34_76 and k141_34_77)

2. 4-aminobenzoate synthase (ADCL), EC 4.1.3.38
   4-amino-4-deoxychorismate => 4-Aminobenzoate + H+ + Pyruvate  (cytosol)
   Genes: k141_34_411

3. Dihydropteroate synthase (DHPS2), EC 2.5.1.15
   4-Aminobenzoate + 6-hydroxymethyl-dihydropterin pyrophosphate => Dihydropteroate + Diphosphate  (cytosol)
   Genes: k141_45_179

4. Dihydrofolate synthase (DHFS), EC 6.3.2.12, 6.3.2.17
   ATP + Dihydropteroate + L-Glutamate => ADP + 7,8-Dihydrofolate + H+ + Phosphate  (cytosol)
   Genes: k141_49_95

5. Dihydrofolate reductase (DHFR), EC 1.5.1.3
   7,8-Dihydrofolate + H+ + NADPH <=> NADP+ + 5,6,7,8-Tetrahydrofolate  (cytosol)
   Genes: k141_53_268 or k141_53_269 or k141_9_26

6. 1-deoxy-D-xylulose 5-phosphate synthase (DXPS), EC 2.2.1.7
   Glyceraldehyde 3-phosphate + H+ + Pyruvate => CO2 + 1-deoxy-D-xylulose 5-phosphate  (cytosol)
   Genes: k141_33_192 or k141_60_112

7. 1-deoxy-D-xylulose reductoisomerase (DXPRIi), EC 1.1.1.267
   1-deoxy-D-xylulose 5-phosphate + H+ + NADPH => 2-C-methyl-D-erythritol 4-phosphate + NADP+  (cytosol)
   Genes: k141_53_235

8. 2-C-methyl-D-erythritol 4-phosphate cytidylyltransferase (MEPCT), EC 2.7.7.60
   2-C-methyl-D-erythritol 4-phosphate + CTP + H+ => 4-(cytidine 5'-diphospho)-2-C-methyl-D-erythritol + Diphosphate  (cytosol)
   Genes: k141_46_38 or k141_50_34

9. 4-(cytidine 5'-diphospho)-2-C-methyl-D-erythritol kinase (CDPMEK), EC 2.7.1.148
   4-(cytidine 5'-diphospho)-2-C-methyl-D-erythritol + ATP => 2-phospho-4-(cytidine 5'-diphospho)-2-C-methyl-D-erythritol + ADP + H+  (cytosol)
   Genes: k141_34_145

10. 2-C-methyl-D-erythritol 2,4-cyclodiphosphate synthase (MECDPS), EC 4.6.1.12
   2-phospho-4-(cytidine 5'-diphospho)-2-C-methyl-D-erythritol => 2-C-methyl-D-erythritol 2,4-cyclodiphosphate + CMP  (cytosol)
   Genes: k141_46_38

11. 2C-methyl-D-erythritol 2,4 cyclodiphosphate dehydratase (MECDPDH2)
   2-C-methyl-D-erythritol 2,4-cyclodiphosphate + NADH => 1-hydroxy-2-methyl-2-(E)-butenyl 4-diphosphate + H2O + NAD+  (cytosol)
   Genes: k141_4_31

12. 1-hydroxy-2-methyl-2-(E)-butenyl 4-diphosphate reductase (dmpp) (DMPPS), EC 1.17.1.2
   1-hydroxy-2-methyl-2-(E)-butenyl 4-diphosphate + H+ + NADH => Dimethylallyl diphosphate + H2O + NAD+  (cytosol)
   Genes: k141_23_67 or k141_53_281

13. Dimethylallyltranstransferase (DMATT), EC 2.5.1.1
   Dimethylallyl diphosphate + Isopentenyl diphosphate => Geranyl diphosphate + Diphosphate  (cytosol)
   Genes: k141_53_278 or k141_5_17

14. Geranyltranstransferase (GRTT), EC 2.5.1.10
   Geranyl diphosphate + Isopentenyl diphosphate => Farnesyl diphosphate + Diphosphate  (cytosol)
   Genes: k141_45_132 or k141_53_278 or k141_5_17

15. Octaprenyl pyrophosphate synthase (OCTDPS), EC 2.5.1.90
   Farnesyl diphosphate + 5 Isopentenyl diphosphate => All-trans-Octaprenyl diphosphate + 5 Diphosphate  (cytosol)
   Genes: k141_5_17

16. 1,4-dihydroxy-2-naphthoate octaprenyltransferase (DHNAOT4), EC 2.5.1.74
   1,4-Dihydroxy-2-naphthoate + H+ + All-trans-Octaprenyl diphosphate => 2-Demethylmenaquinol 8 + CO2 + Diphosphate  (cytosol)
   Genes: k141_53_246

17. S-adenosylmethione:2-demthylmenaquinole methyltransferase (menaquinone 8) (AMMQLT8), EC 2.1.1.163
   2-Demethylmenaquinol 8 + S-Adenosyl-L-methionine => S-Adenosyl-L-homocysteine + H+ + Menaquinol 8  (cytosol)
   Genes: k141_33_231

18. Undecaprenyl diphosphate synthase (UDCPDPS), EC 2.5.1.31
   Farnesyl diphosphate + 8 Isopentenyl diphosphate + H+ => 8 Diphosphate + Undecaprenyl diphosphate  (cytosol)
   Genes: k141_45_132 or (k141_45_132 and k141_5_17)

19. 1-hydroxy-2-methyl-2-(E)-butenyl 4-diphosphate reductase (ipdp) (IPDPS), EC 1.17.1.2
   1-hydroxy-2-methyl-2-(E)-butenyl 4-diphosphate + H+ + NADH => H2O + Isopentenyl diphosphate + NAD+  (cytosol)
   Genes: k141_23_67 or k141_53_281

20. Pyridoxine 5'-phosphate synthase (PDX5PS)
   1-deoxy-D-xylulose 5-phosphate + NAD+ + O-Phospho-4-hydroxy-L-threonine => CO2 + 2 H2O + H+ + NADH + Pyridoxine 5'-phosphate + Phosphate  (cytosol)
   Genes: k141_23_32 or k141_50_39 or (k141_23_32 and k141_50_39)

21. Pyridoxine 5'-phosphate oxidase (PDX5POi), EC 1.4.3.5
   O2 + Pyridoxine 5'-phosphate => Hydrogen peroxide + Pyridoxal 5'-phosphate  (cytosol)
   Genes: k141_29_56

22. D-alanine transaminase (ALATA_D2)
   D-Alanine + Pyridoxal 5'-phosphate => Pyridoxamine 5'-phosphate + Pyruvate  (cytosol)
   Genes: k141_73_90

23. Hypothetical enyme (HYPOE), EC 3.1.3.74
   H2O + Pyridoxamine 5'-phosphate => Phosphate + Pyridoxamine  (cytosol)

24. Pyridoxamine kinase (PYDAMK), EC 2.7.1.35
   ATP + Pyridoxamine => ADP + H+ + Pyridoxamine 5'-phosphate  (cytosol)
   Genes: k141_53_142

25. Pyridoxamine 5'-phosphate oxidase (PYAM5PO), EC 1.4.3.5
   H2O + O2 + Pyridoxamine 5'-phosphate => Hydrogen peroxide + Ammonium + Pyridoxal 5'-phosphate  (cytosol)
   Genes: k141_29_56

26. Alanine transaminase (ALATA_L2)
   L-Alanine + Pyridoxal 5'-phosphate => Pyridoxamine 5'-phosphate + Pyruvate  (cytosol)
   Genes: k141_73_90

27. Pyridoxal 5-phosphate phosphatase (PYDXPP), EC 3.1.3.74
   H2O + Pyridoxal 5'-phosphate => Phosphate + Pyridoxal  (cytosol)
   Genes: k141_11_36

28. Pyridoxine 5-phosphate phosphatase (PDXPP), EC 3.1.3.74
   H2O + Pyridoxine 5'-phosphate => Phosphate + Pyridoxine  (cytosol)
   Genes: k141_11_36

29. Pyridoxine kinase (PYDXNK), EC 2.7.1.35
   ATP + Pyridoxine => ADP + H+ + Pyridoxine 5'-phosphate  (cytosol)
   Genes: k141_53_142

30. Thiazole phosphate synthesis (THZPSN)
   ATP + L-Cysteine + 1-deoxy-D-xylulose 5-phosphate + L-Tyrosine => 4-Hydroxy-benzyl alcohol + 4-Methyl-5-(2-phosphoethyl)-thiazole + L-Alanine + AMP + CO2 + H2O + H+ + Diphosphate  (cytosol)
   Genes: k141_34_189 or k141_34_193 or k141_45_346 or k141_53_402 or (k141_34_189 and k141_45_346) or (k141_34_189 and k141_34_190 and k141_34_193) or (k141_34_189 and k141_34_190 and k141_34_193 and k141_34_195) or (k141_34_189 and k141_34_190 and k141_34_193 and k141_50_35)

31. Thiamine-phosphate diphosphorylase (TMPPP), EC 2.5.1.3
   2-Methyl-4-amino-5-hydroxymethylpyrimidine diphosphate + 4-Methyl-5-(2-phosphoethyl)-thiazole + H+ => Diphosphate + Thiamin monophosphate  (cytosol)
   Genes: k141_34_194 or k141_34_393

32. Thiamine-phosphate kinase (TMPK), EC 2.7.4.16
   ATP + Thiamin monophosphate => ADP + Thiamine diphosphate  (cytosol)
   Genes: k141_30_5

33. 2-oxoglutarate decarboxylase (OXGDC2), EC 4.1.1.71
   2-Oxoglutarate + H+ + Thiamine diphosphate => CO2 + Succinate semialdehyde-thiamin diphosphate anion  (cytosol)
   Genes: k141_29_138

34. 2-succinyl-6-hydroxy-2,4-cyclohexadiene 1-carboxylate synthase (SHCHCS2)
   Isochorismate + Succinate semialdehyde-thiamin diphosphate anion => 2-Succinyl-6-hydroxy-2,4-cyclohexadiene-1-carboxylate + Pyruvate + Thiamine diphosphate  (cytosol)
   Genes: k141_29_138

35. O-succinylbenzoate-CoA synthase (SUCBZS), EC 4.2.1.113
   2-Succinyl-6-hydroxy-2,4-cyclohexadiene-1-carboxylate => H2O + O-Succinylbenzoate  (cytosol)

36. O-succinylbenzoate-CoA ligase (SUCBZL), EC 6.2.1.26
   ATP + CoA + O-Succinylbenzoate => AMP + Diphosphate + O-Succinylbenzoyl-CoA  (cytosol)
   Genes: k141_17_51 or k141_29_77

37. 1,4-dihydroxy-2-napthoyl-CoA synthase (DHNCOAS)
   H+ + O-Succinylbenzoyl-CoA => 1,4-dihydroxy-2-napthoyl-CoA + H2O  (cytosol)
   Genes: k141_29_136

38. 1,4-dihydroxy-2-napthoyl-CoA thioesterase (DHNCOAT)
   1,4-dihydroxy-2-napthoyl-CoA + H2O => CoA + 1,4-Dihydroxy-2-naphthoate + H+  (cytosol)
   Genes: k141_29_140

39. Naphthoate synthase (NPHS), EC 4.1.3.36
   O-Succinylbenzoyl-CoA => CoA + 1,4-Dihydroxy-2-naphthoate  (cytosol)
   Genes: k141_29_136

40. Thiamin pyrophosphatase (TDP), EC 3.6.1.-, 3.6.1.15
   H2O + Thiamine diphosphate => H+ + Phosphate + Thiamin monophosphate  (cytosol)
   Genes: k141_1_77

41. 8-amino-7-oxononanoate synthase (AOXSr), EC 2.3.1.47
   L-Alanine + H+ + Pimeloyl-CoA <=> 8-Amino-7-oxononanoate + CO2 + CoA  (cytosol)
   Genes: k141_34_315 or k141_49_109 or k141_68_51 or k141_73_349

42. Adenosylmethionine-8-amino-7-oxononanoate transaminase (AMAOTr), EC 2.6.1.62
   8-Amino-7-oxononanoate + S-Adenosyl-L-methionine <=> S-Adenosyl-4-methylthio-2-oxobutanoate + 7,8-Diaminononanoate  (cytosol)
   Genes: k141_68_52

43. Dethiobiotin synthase (DBTS), EC 6.3.3.3
   ATP + CO2 + 7,8-Diaminononanoate => ADP + Dethiobiotin + 3 H+ + Phosphate  (cytosol)
   Genes: k141_68_49

44. Biotin synthase (ala-L producing) (BTS2)
   L-Cysteine + Dethiobiotin <=> L-Alanine + Biotin + 2 H+  (cytosol)
   Genes: k141_68_52

45. Biotin synthase (BTS3r), EC 2.8.1.6
   Dethiobiotin + 2 Sulfur <=> Biotin + Hydrogen sulfide  (cytosol)
   Genes: k141_68_52

46. Biotin synthase (BTS4), EC 2.8.1.6
   S-Adenosyl-L-methionine + Dethiobiotin + Sulfur => Biotin + 5'-Deoxyadenosine + H+ + L-Methionine  (cytosol)
   Genes: k141_68_52

47. 5'-deoxyadenosine nuclosidase (5DOAN)
   5'-Deoxyadenosine + H2O => 5'-deoxyribose + Adenine  (cytosol)

48. DTBTST
   2 S-Adenosyl-L-methionine + Dethiobiotin + Sulfur => Biotin + 2 5'-Deoxyadenosine + 2 L-Methionine  (cytosol)
   Genes: k141_68_52

49. Glutamyl-tRNA synthetase (GLUTRS), EC 6.1.1.17, 6.1.1.24
   ATP + L-Glutamate + TRNA (Glu) => AMP + L-Glutamyl-tRNA(Glu) + Diphosphate  (cytosol)
   Genes: k141_49_22 or k141_60_73

50. Glutamyl-tRNA reductase (GLUTRR), EC 1.2.1.70
   L-Glutamyl-tRNA(Glu) + H+ + NADPH => L-Glutamate 1-semialdehyde + NADP+ + TRNA (Glu)  (cytosol)

51. Glutamate-1-semialdehyde aminotransferase (G1SAT), EC 5.4.3.8
   L-Glutamate 1-semialdehyde <=> 5-Amino-4-oxopentanoate  (cytosol)
   Genes: k141_53_435

52. Porphobilinogen synthase (PPBNGS), EC 4.2.1.24
   2 5-Amino-4-oxopentanoate => 2 H2O + H+ + Porphobilinogen  (cytosol)

53. Hydroxymethylbilane synthase (HMBS), EC 2.5.1.61, 4.3.1.8
   H2O + 4 Porphobilinogen => Hydroxymethylbilane + 4 Ammonium  (cytosol)

54. Uroporphyrinogen-III synthase (UPP3S), EC 4.2.1.75
   Hydroxymethylbilane => H2O + Uroporphyrinogen III  (cytosol)
   Genes: k141_34_202

55. Uroporphyrinogen methyltransferase (UPP3MT), EC 2.1.1.107
   2 S-Adenosyl-L-methionine + Uroporphyrinogen III => 2 S-Adenosyl-L-homocysteine + Dihydrosirohydrochlorin + H+  (cytosol)
   Genes: k141_34_202

56. Sirohydrochlorin dehydrogenase (NAD) (SHCHD2), EC 1.3.1.76
   Dihydrosirohydrochlorin + NAD+ => H+ + NADH + Sirohydrochlorin  (cytosol)
   Genes: k141_34_202

57. Sirohydrochlorin ferrochelatase (SHCHF), EC 4.99.1.4
   Fe2+ + Sirohydrochlorin => 3 H+ + Siroheme  (cytosol)
   Genes: k141_34_202

58. Uroporphyrinogen decarboxylase (uroporphyrinogen III) (UPPDC1), EC 4.1.1.37
   4 H+ + Uroporphyrinogen III => 4 CO2 + Coproporphyrinogen III  (cytosol)

59. Coproporphyrinogen oxidase (O2 required) (CPPPGO), EC 1.3.3.3
   Coproporphyrinogen III + 2 H+ + O2 => 2 CO2 + 2 H2O + Protoporphyrinogen IX  (cytosol)
   Genes: k141_53_379 or k141_73_433

60. Protoporphyrinogen oxidase (aerobic) (PPPGO), EC 1.3.3.4
   1.5 O2 + Protoporphyrinogen IX => 3 H2O + Protoporphyrin  (cytosol)
   Genes: k141_45_129

61. Ferrochelatase (FCLT), EC 4.99.1.1
   Fe2+ + Protoporphyrin => 2 H+ + Protoheme  (cytosol)
   Genes: k141_73_78

62. Oxygen Independent coproporphyrinogen-III oxidase (CPPPGO2), EC 1.3.98.3, 1.3.99.22
   2 S-Adenosyl-L-methionine + Coproporphyrinogen III => 2 CO2 + 2 5'-Deoxyadenosine + 2 L-Methionine + Protoporphyrinogen IX  (cytosol)
   Genes: k141_53_379 or k141_73_393 or k141_73_433

63. O-Phospho-4-hydroxy-L-threonine:2-oxoglutarate aminotransferase (OHPBAT), EC 2.6.1.52
   L-Glutamate + 2-Oxo-3-hydroxy-4-phosphobutanoate <=> 2-Oxoglutarate + O-Phospho-4-hydroxy-L-threonine  (cytosol)
   Genes: k141_73_307

64. 2-succinyl-5-enolpyruvyl-6-hydroxy-3-cyclohexene-1-carboxylate synthase (SEPHCHCS), EC 2.2.1.9
   2-Oxoglutarate + H+ + Isochorismate => 2-succinyl-5-enolpyruvyl-6-hydroxy-3-cyclohexene-1-carboxylate + CO2  (cytosol)
   Genes: k141_29_138

65. 2-succinyl-6-hydroxy-2,4-cyclohexadiene 1-carboxylate synthase (SHCHCS3), EC 4.2.99.20
   2-succinyl-5-enolpyruvyl-6-hydroxy-3-cyclohexene-1-carboxylate => 2-Succinyl-6-hydroxy-2,4-cyclohexadiene-1-carboxylate + Pyruvate  (cytosol)
   Genes: k141_29_138

66. 4-Hydroxy-L-threonine synthase (4HTHRS), EC 4.2.3.1
   H2O + O-Phospho-4-hydroxy-L-threonine => 4-Hydroxy-L-threonine + Phosphate  (cytosol)
   Genes: k141_45_42

67. 4-Hydroxy-L-threonine kinase (4HTHRK), EC 2.7.1
   4-Hydroxy-L-threonine + ATP => ADP + H+ + O-Phospho-4-hydroxy-L-threonine  (cytosol)

68. Adenosyl cobinamide kinase (ADOCBIK), EC 2.7.1.156
   Adenosyl cobinamide + ATP => Adenosyl cobinamide phosphate + ADP + H+  (cytosol)
   Genes: k141_34_254

69. S-adenosylmethione:2-demethylmenaquinone methyltransferase (AMMQT8_2)
   2-Demethylmenaquinone 8 + S-Adenosyl-L-methionine => S-Adenosyl-L-homocysteine + H+ + Menaquinone 8  (cytosol)
   Genes: k141_33_231

70. L-aspartate oxidase (ASPO4)
   L-Aspartate + Menaquinone 8 => H+ + Iminoaspartate + Menaquinol 8  (cytosol)
   Genes: k141_1_52

71. Quinolinate synthase (QULNS), EC 2.5.1.72
   Dihydroxyacetone phosphate + Iminoaspartate => 2 H2O + Phosphate + Quinolinate  (cytosol)
   Genes: k141_1_75

72. Nicotinate-nucleotide diphosphorylase (carboxylating) (NNDPR), EC 2.4.2.19
   2 H+ + 5-Phospho-alpha-D-ribose 1-diphosphate + Quinolinate => CO2 + Nicotinate D-ribonucleotide + Diphosphate  (cytosol)
   Genes: k141_29_41

73. 4-amino-2-methyl-5-phosphomethylpyrimidine synthetase (AMPMS2)
   5-amino-1-(5-phospho-D-ribosyl)imidazole + H2O + NAD+ => 4-Amino-2-methyl-5-phosphomethylpyrimidine + 2 Formate + 3 H+ + NADH  (cytosol)
   Genes: k141_34_192

74. Phosphomethylpyrimidine kinase (PMPK), EC 2.7.4.7
   4-Amino-2-methyl-5-phosphomethylpyrimidine + ATP => 2-Methyl-4-amino-5-hydroxymethylpyrimidine diphosphate + ADP  (cytosol)
   Genes: k141_34_393 or k141_53_142

75. Aspartate 1-decarboxylase (ASP1DC), EC 4.1.1.11, 4.1.1.15
   L-Aspartate + H+ => Beta-Alanine + CO2  (cytosol)
   Genes: k141_23_99 or k141_45_182

76. Pantothenate synthase (PANTS), EC 6.3.2.1
   Beta-Alanine + ATP + (R)-Pantoate => AMP + H+ + (R)-Pantothenate + Diphosphate  (cytosol)
   Genes: k141_23_100

77. Pantothenate kinase (PNTK), EC 2.7.1.33
   ATP + (R)-Pantothenate => D-4'-Phosphopantothenate + ADP + H+  (cytosol)

78. Phosphopantothenate-cysteine ligase (PPNCL2), EC 6.3.2.5
   D-4'-Phosphopantothenate + CTP + L-Cysteine => N-((R)-4-Phosphopantothenoyl)-L-cysteine + CMP + H+ + Diphosphate  (cytosol)
   Genes: k141_49_100

79. Phosphopantothenoylcysteine decarboxylase (PPCDC), EC 4.1.1.36
   N-((R)-4-Phosphopantothenoyl)-L-cysteine + H+ => CO2 + Pantetheine 4'-phosphate  (cytosol)
   Genes: k141_49_100

80. Pantetheine-phosphate adenylyltransferase (PTPATi), EC 2.7.7.3
   ATP + H+ + Pantetheine 4'-phosphate => Dephospho-CoA + Diphosphate  (cytosol)
   Genes: k141_1_115

81. Dephospho-CoA kinase (DPCOAK), EC 2.7.1.24
   ATP + Dephospho-CoA => ADP + CoA + H+  (cytosol)
   Genes: k141_29_241

82. L-aspartate oxidase (ASPO3)
   L-Aspartate + Ubiquinone-8 => H+ + Iminoaspartate + Ubiquinol-8  (cytosol)
   Genes: k141_1_52

83. L-aspartate oxidase (ASPO5), EC 1.5.99
   L-Aspartate + Fumarate => H+ + Iminoaspartate + Succinate  (cytosol)
   Genes: k141_1_52

84. L-aspartate oxidase (ASPO6), EC 1.4.3.16
   L-Aspartate + O2 => Hydrogen peroxide + H+ + Iminoaspartate  (cytosol)
   Genes: k141_1_52

85. 6-carboxyhexanoate-CoA ligase (CHCOAL), EC 6.2.1.14
   ATP + CoA + Pimelate => AMP + Pimeloyl-CoA + Diphosphate  (cytosol)

86. 3,4-Dihydroxy-2-butanone-4-phosphate synthase (DB4PS), EC 4.1.99.12
   D-Ribulose 5-phosphate => 3,4-dihydroxy-2-butanone 4-phosphate + Formate  (cytosol)
   Genes: k141_45_58 or k141_48_85

87. Riboflavin synthase (RBFSa), EC 2.5.1.78, 2.5.1.9
   4-(1-D-Ribitylamino)-5-aminouracil + 3,4-dihydroxy-2-butanone 4-phosphate => 6,7-Dimethyl-8-(1-D-ribityl)lumazine + 2 H2O + Phosphate  (cytosol)
   Genes: k141_23_147 or k141_49_15 or (k141_23_147 and k141_49_15)

88. Riboflavin synthase (RBFSb), EC 2.5.1.9
   2 6,7-Dimethyl-8-(1-D-ribityl)lumazine => 4-(1-D-Ribitylamino)-5-aminouracil + Riboflavin C17H20N4O6  (cytosol)
   Genes: k141_23_147 or k141_49_15 or (k141_23_147 and k141_49_15)

89. Riboflavin kinase (RBFK), EC 2.7.1.26
   ATP + Riboflavin C17H20N4O6 => ADP + FMN C17H19N4O9P + H+  (cytosol)
   Genes: k141_4_12

90. FMN adenylyltransferase (FMNAT), EC 2.7.7.2
   ATP + FMN C17H19N4O9P + H+ => FAD + Diphosphate  (cytosol)
   Genes: k141_4_12

91. FMN reductase (FMNRx2), EC 1.5.1.-, 1.5.1.38, 1.5.1.39
   FMN C17H19N4O9P + H+ + NADPH => Reduced FMN + NADP+  (cytosol)
   Genes: k141_34_62 or k141_41_43

92. 1-Deoxy-D-xylulose kinase (DXYLK), EC 2.7.1
   ATP + 1-deoxy-D-xylulose => ADP + 1-deoxy-D-xylulose 5-phosphate + H+  (cytosol)
   Genes: k141_34_391

93. Erythrose 4-phosphate dehydrogenase (E4PD), EC 1.2.1.72
   D-Erythrose 4-phosphate + H2O + NAD+ <=> 4-Phospho-D-erythronate + 2 H+ + NADH  (cytosol)
   Genes: k141_23_137

94. Erythronate 4-phosphate (4per) dehydrogenase (PERD), EC 1.1.1.290
   4-Phospho-D-erythronate + NAD+ <=> H+ + NADH + 2-Oxo-3-hydroxy-4-phosphobutanoate  (cytosol)
   Genes: k141_11_14 or k141_29_51

95. GDP diphosphokinase (GDPDPK), EC 2.7.6.5
   ATP + GDP => AMP + H+ + Guanosine 3',5'-bis(diphosphate)  (cytosol)
   Genes: k141_33_93 or k141_73_126

96. Guanosine-3',5'-bis(diphosphate) 3'-diphosphatase (PPGPPDP), EC 3.1.7.2
   H2O + Guanosine 3',5'-bis(diphosphate) => GDP + Diphosphate  (cytosol)
   Genes: k141_23_62 or k141_33_93

97. Glutathione oxidoreductase (GTHOr), EC 1.8.1.7
   Oxidized glutathione + H+ + NADPH <=> 2 Reduced glutathione + NADP+  (cytosol)
   Genes: k141_29_21 or k141_45_79

98. Glutathione hydralase (periplasmic) (GTHRDHpp), EC 3.4.19.13
   Reduced glutathione + H2O => Cys Gly + L-Glutamate  (periplasm)

99. GTP cyclohydrolase I (GTPCI), EC 3.5.4.16
   GTP + H2O => 2-Amino-4-hydroxy-6-(erythro-1,2,3-trihydroxypropyl)dihydropteridine triphosphate + Formate + H+  (cytosol)
   Genes: k141_50_26

100. Dihydroneopterin triphosphate pyrophosphatase (DNTPPA), EC 3.6.1.67
   2-Amino-4-hydroxy-6-(erythro-1,2,3-trihydroxypropyl)dihydropteridine triphosphate + H2O => Dihydroneopterin monophosphate + H+ + Diphosphate  (cytosol)
   Genes: k141_41_77 or k141_49_152 or k141_73_293

101. Dihydroneopterin monophosphate dephosphorylase (DNMPPA), EC 3.6.1.-
   Dihydroneopterin monophosphate + H2O => Dihydroneopterin + Phosphate  (cytosol)
   Genes: k141_16_8 or k141_41_77 or k141_73_293

102. Dihydroneopterin aldolase reversible (DHNPA2r), EC 4.1.2.25
   Dihydroneopterin <=> 6-hydroxymethyl dihydropterin + Glycolaldehyde  (cytosol)
   Genes: k141_49_321 or k141_53_362

103. 6-hydroxymethyl-dihydropterin pyrophosphokinase (HPPK2), EC 2.7.6.3
   6-hydroxymethyl dihydropterin + ATP => 6-hydroxymethyl-dihydropterin pyrophosphate + AMP + H+  (cytosol)
   Genes: k141_1_20 or k141_45_179

104. GTP cyclohydrolase II (25drapp) (GTPCII2), EC 3.5.4.25
   GTP + 3 H2O => 2,5-Diamino-6-(ribosylamino)-4-(3H)-pyrimidinone 5'-phosphate + Formate + 2 H+ + Diphosphate  (cytosol)
   Genes: k141_45_58

105. Diaminohydroxyphosphoribosylaminopryrimidine deaminase (25drapp) (DHPPDA2), EC 3.5.4.26
   2,5-Diamino-6-(ribosylamino)-4-(3H)-pyrimidinone 5'-phosphate + H2O + H+ => 5-Amino-6-(5'-phosphoribosylamino)uracil + Ammonium  (cytosol)
   Genes: k141_45_130

106. 5-amino-6-(5-phosphoribosylamino)uracil reductase (APRAUR), EC 1.1.1.193
   5-Amino-6-(5'-phosphoribosylamino)uracil + H+ + NADPH => 5-Amino-6-(5'-phosphoribitylamino)uracil + NADP+  (cytosol)
   Genes: k141_45_130

107. Pyrimidine phosphatase (PMDPHT), EC 3.1.3.-, 3.1.3.104
   5-Amino-6-(5'-phosphoribitylamino)uracil + H2O => 4-(1-D-Ribitylamino)-5-aminouracil + Phosphate  (cytosol)
   Genes: k141_23_114 or (k141_23_147 and k141_49_15)

108. GTP diphosphokinase (GTPDPK), EC 2.7.6.5
   ATP + GTP => AMP + Guanosine 3'-diphosphate 5'-triphosphate + H+  (cytosol)
   Genes: k141_33_93 or k141_73_126

109. Guanosine 3'-diphosphate 5'-triphosphate 3'-diphosphatase (GDPTPDP), EC 3.1.7.2
   Guanosine 3'-diphosphate 5'-triphosphate + H2O => GTP + Diphosphate  (cytosol)
   Genes: k141_23_62 or k141_33_93

110. Hydroxyethylthiazole kinase (HETZK), EC 2.7.1.50
   4-Methyl-5-(2-hydroxyethyl)-thiazole + ATP => 4-Methyl-5-(2-phosphoethyl)-thiazole + ADP + H+  (cytosol)
   Genes: k141_34_194 or k141_50_35 or k141_53_402

111. Hydroxymethylpyrimidine kinase (ATP) (HMPK1), EC 2.7.1.49
   4-Amino-5-hydroxymethyl-2-methylpyrimidine + ATP => 4-Amino-2-methyl-5-phosphomethylpyrimidine + ADP + H+  (cytosol)
   Genes: k141_34_393

112. Isochorismate synthase (ICHORS), EC 5.4.4.2
   Chorismate <=> Isochorismate  (cytosol)
   Genes: k141_29_138 or k141_29_139

113. Lipoate-ATP adenylate transferase (LIPATPT), EC 2.7.7.63, 6.3.1.20
   ATP + Lipoate + H+ => Lipoyl-AMP + Diphosphate  (cytosol)
   Genes: k141_68_67

114. Lipoyl-adenylate protein ligase (LIPAMPL)
   Lipoyl-AMP => AMP + Lipoate (protein bound)  (cytosol)
   Genes: k141_68_67

115. 3-methyl-2-oxobutanoate hydroxymethyltransferase (MOHMT), EC 2.1.2.11
   3-Methyl-2-oxobutanoate + H2O + 5,10-Methylenetetrahydrofolate => 2-Dehydropantoate + 5,6,7,8-Tetrahydrofolate  (cytosol)
   Genes: k141_73_130

116. 2-dehydropantoate 2-reductase (DPR), EC 1.1.1.169
   2-Dehydropantoate + H+ + NADPH => NADP+ + (R)-Pantoate  (cytosol)
   Genes: k141_53_291

117. NAD diphosphatase (NADDP), EC 3.6.1.22, 3.6.1.9
   H2O + NAD+ => AMP + 2 H+ + NMN  (cytosol)
   Genes: k141_29_23 or k141_34_290 or k141_34_388

118. Nicotinamide-nucleotide adenylyltransferase (NMNAT), EC 2.7.7.1, 2.7.7.18
   ATP + H+ + NMN => NAD+ + Diphosphate  (cytosol)
   Genes: k141_53_244

119. Nicotinamide-nucleotide amidase (NMNDA), EC 3.5.1.42
   H2O + NMN => Ammonium + Nicotinate D-ribonucleotide  (cytosol)
   Genes: k141_34_262

120. NAD kinase (NADK), EC 2.7.1.23
   ATP + NAD+ => ADP + H+ + NADP+  (cytosol)
   Genes: k141_50_40

121. NAD nucleosidase (NADN), EC 3.2.2.5, 3.2.2.6, 3.5.1.-
   H2O + NAD+ => ADPribose + H+ + Nicotinamide  (cytosol)

122. NAD synthase (nh3) (NADS1), EC 6.3.1.5, 6.3.5.1
   ATP + Deamino-NAD+ + Ammonium => AMP + H+ + NAD+ + Diphosphate  (cytosol)
   Genes: k141_49_258

123. Nicotinic acid mononucleotide pyrophosphorylase (NAMNPP), EC 6.3.4.21
   ATP + H2O + Nicotinate + 5-Phospho-alpha-D-ribose 1-diphosphate => ADP + Nicotinate D-ribonucleotide + Phosphate + Diphosphate  (cytosol)
   Genes: k141_53_85

124. Ribosylnicotinamide kinase (RNMK), EC 2.7.1.22
   ATP + N Ribosylnicotinamide => ADP + H+ + NMN  (cytosol)

125. L threonine phosphate decarboxylase (THRPDC), EC 4.1.1.81
   H+ + L-Threonine O-3-phosphate => D-1-Aminopropan-2-ol O-phosphate + CO2  (cytosol)
   Genes: k141_34_249 or k141_40_6

126. Tyrosine lyase (TYRL), EC 4.1.99.19
   S-Adenosyl-L-methionine + NADPH + L-Tyrosine => P-Cresol + 5'-Deoxyadenosine + Dehydroglycine + H+ + L-Methionine + NADP+  (cytosol)
   Genes: k141_34_193

127. Iron-sulfur cluster damage (peroxide, spontaneous) (FESD1s)
   2 [4Fe-4S] iron-sulfur cluster + Hydrogen peroxide + 2 H+ => 2 [3Fe-4S] damaged iron-sulfur cluster + 2 Iron (Fe3+) + 2 H2O  (cytosol)
   Genes: none (spontaneous)

128. Iron-sulfur cluster repair (FESR)
   [3Fe-4S] damaged iron-sulfur cluster + Fe2+ => [4Fe-4S] iron-sulfur cluster  (cytosol)
   Genes: k141_53_68

Genes: k141_45_42, k141_34_411, k141_34_76, k141_34_77, k141_34_254, k141_73_90, k141_68_52, k141_33_231, k141_34_192, k141_34_315, k141_49_109, k141_68_51, k141_73_349, k141_45_130, k141_23_99, k141_45_182, k141_1_52, k141_34_145, k141_53_379, k141_73_433, k141_73_393, k141_45_58, k141_48_85, k141_68_49, k141_53_268, k141_53_269, k141_9_26, k141_49_95, k141_53_246, k141_29_136, k141_29_140, k141_49_321, k141_53_362, k141_45_179, k141_53_278, k141_5_17, k141_23_67, k141_53_281, k141_16_8, k141_41_77, k141_73_293, k141_49_152, k141_29_241, k141_53_291, k141_53_235, k141_33_192, k141_60_112, k141_34_391, k141_23_137, k141_73_78, k141_53_68, k141_4_12, k141_34_62, k141_41_43, k141_53_435, k141_33_93, k141_73_126, k141_23_62, k141_49_22, k141_60_73, k141_45_132, k141_29_21, k141_45_79, k141_50_26, k141_34_194, k141_50_35, k141_53_402, k141_34_393, k141_1_20, k141_29_138, k141_29_139, k141_68_67, k141_4_31, k141_46_38, k141_50_34, k141_73_130, k141_29_23, k141_34_290, k141_34_388, k141_50_40, k141_49_258, k141_53_85, k141_53_244, k141_34_262, k141_29_41, k141_73_307, k141_23_100, k141_29_56, k141_23_32, k141_50_39, k141_11_36, k141_11_14, k141_29_51, k141_23_114, k141_23_147, k141_49_15, k141_53_142, k141_49_100, k141_45_129, k141_1_115, k141_1_75, k141_34_202, k141_17_51, k141_29_77, k141_1_77, k141_34_249, k141_40_6, k141_34_189, k141_34_193, k141_45_346, k141_34_190, k141_34_195, k141_30_5